# Phosphotransferase system (PTS) - Buchnera aphidicola USDA (Myzus persicae)
KEGG pathway bapu02060
Organism: Buchnera aphidicola USDA (Myzus persicae) (Prokaryotes > Bacteria > Enterobacteria > Buchnera)
Genes are placed on KEGG's reference pathway by orthology. The organism may not use every step.
Class: Environmental Information Processing > Membrane transport

## Interactions and regulation (reference wiring, genes placed by orthology)
  Key: -> activation, -| inhibition, => induced expression, =| repressed expression, --- binding, -+- dissociation, ..> indirect effect, -/- lost interaction, ... state change.
  ptsi -> ptsh (phosphorylation)
  ptsh -> the complex of crr + ptsg; crr; mtla (phosphorylation)
  The complex of crr + ptsg is linked to D-Glucose 6-phosphate (relation type not given)
  crr is linked to Maltose 6'-phosphate/D-Glucose 6-phosphate (relation type not given)
  crr is linked to Arbutin 6-phosphate/Salicin 6-phosphate/6-Phospho-beta-D-glucosyl-(1,4)-D-glucose (relation type not given)
  crr is linked to N-Acetylmuramic acid 6-phosphate (relation type not given)
  crr is linked to alpha,alpha'-Trehalose 6-phosphate (relation type not given)
  mtla is linked to D-Mannitol 1-phosphate (relation type not given)
  D-Glucose is linked to the complex of crr + ptsg (relation type not given)
  Maltose/D-Glucose is linked to crr (relation type not given)
  Arbutin/Salicin/Cellobiose is linked to crr (relation type not given)
  alpha,alpha-Trehalose is linked to crr (relation type not given)
  N-Acetylmuramate is linked to crr (relation type not given)
  Mannitol is linked to mtla (relation type not given)

## Genes
  crr (BUMPUSDA_CDS00526): sugar PTS system EIIA component [K02777; EC 2.7.1.-]
  ptsg (BUMPUSDA_CDS00240): Ptsg [K02779; EC 2.7.1.199]
  ptsh (BUMPUSDA_CDS00524): phosphocarrier protein HPr [K02784]
  mtla (BUMPUSDA_CDS00033): Mtla [K02800; EC 2.7.1.197]
  ptsi (BUMPUSDA_CDS00525): Ptsi [K08483; EC 2.7.3.9]
